Sterol Biosynthesis in an organism or community that the file does not name
Subsystem of GintestinalisAssemblageEP15 (maureencarey/paradigm), a genome-scale metabolic model of an organism or community that the file does not name. It holds 5 reactions and 2 genes.
The model file names no subsystems; reactions are grouped by the subsystem or pathway that their identifiers have in BiGG, VMH, KEGG or MetaCyc, so a group may be only a fragment of its pathway.

1. Mevalonate kinase  gtp, EC 2.7.1.36
   GTP + R Mevalonate → R 5 Phosphomevalonate + GDP + H+  (cytosol)
   Genes: GLP15_5126-t26_1-p1

2. Mevalonate kinase  utp, EC 2.7.1.36
   R Mevalonate + UTP → R 5 Phosphomevalonate + H+ + UDP  (cytosol)
   Genes: GLP15_5126-t26_1-p1

3. Diphosphomevalonate decarboxylase, EC 4.1.1.33
   R 5 Diphosphomevalonate + ATP → ADP + CO2 + Isopentenyl diphosphate + Phosphate  (cytosol)
   Genes: GLP15_3238-t26_1-p1

4. Mevalonate kinase  atp, EC 2.7.1.36
   ATP + R Mevalonate → R 5 Phosphomevalonate + ADP + H+  (cytosol)
   Genes: GLP15_5126-t26_1-p1

5. Mevalonate kinase  ctp, EC 2.7.1.36
   CTP + R Mevalonate → R 5 Phosphomevalonate + CDP + H+  (cytosol)
   Genes: GLP15_5126-t26_1-p1

Genes: GLP15_5126-t26_1-p1, GLP15_3238-t26_1-p1